Photobacterium_sp_A22_bc66_testmultiplegenomes (TheMEMOLab/SalmonMicrobialGenomeAtlas_SMGA): Nucleotide interconversion
Organism: an organism or community that the file does not name
91 reactions and 78 genes.

1. 2,3-Cyclic UMP 3-nucleotidohydrolase
   2,3-cyclic UMP(1-) + H2O => 3-UMP(2-) + H+  (cytosol)
   Genes: Photobacterium_sp._A22_bc66__testmultiplegenomes.RAST.CDS.3958 or Photobacterium_sp._A22_bc66__testmultiplegenomes.RAST.CDS.89

2. 2,3-Cyclic CMP 3-nucleotidohydrolase
   2,3-Cyclic CMP + H2O => 3-cmp + H+  (cytosol)
   Genes: Photobacterium_sp._A22_bc66__testmultiplegenomes.RAST.CDS.3958 or Photobacterium_sp._A22_bc66__testmultiplegenomes.RAST.CDS.89

3. 2,3-Cyclic AMP 3-nucleotidohydrolase
   2,3-Cyclic AMP + H2O => 3-AMP(2-) + H+  (cytosol)
   Genes: Photobacterium_sp._A22_bc66__testmultiplegenomes.RAST.CDS.3958 or Photobacterium_sp._A22_bc66__testmultiplegenomes.RAST.CDS.89

4. 2,3-Cyclic GMP 3-nucleotidohydrolase
   2,3-Cyclic GMP + H2O => 3-GMP + H+  (cytosol)
   Genes: Photobacterium_sp._A22_bc66__testmultiplegenomes.RAST.CDS.89 or Photobacterium_sp._A22_bc66__testmultiplegenomes.RAST.CDS.3958

5. Adenylate Kinase, EC 2.7.4.3
   AMP + ATP <=> 2 ADP  (cytosol)
   Genes: Photobacterium_sp._A22_bc66__testmultiplegenomes.RAST.CDS.3009

6. adenylate kinase (Inorganic triphosphate), EC 2.7.4.3
   AMP + triphosphate(5-) <=> ADP + Diphosphate  (cytosol)
   Genes: Photobacterium_sp._A22_bc66__testmultiplegenomes.RAST.CDS.3009

7. Adenylate Cyclase, EC 4.6.1.1
   ATP => 3,5-cyclic AMP(1-) + Diphosphate  (cytosol)
   Genes: Photobacterium_sp._A22_bc66__testmultiplegenomes.RAST.CDS.3865 or Photobacterium_sp._A22_bc66__testmultiplegenomes.RAST.CDS.293 or Photobacterium_sp._A22_bc66__testmultiplegenomes.RAST.CDS.5316

8. 3, 5-Cyclic-Nucleotide Phosphodiesterase, EC 3.1.4.17, 3.1.4.53
   3,5-cyclic AMP(1-) + H2O => AMP + H+  (cytosol)
   Genes: Photobacterium_sp._A22_bc66__testmultiplegenomes.RAST.CDS.3525 or Photobacterium_sp._A22_bc66__testmultiplegenomes.RAST.CDS.2302

9. ADPribose Diphosphatase, EC 3.6.1.13
   ADPribose + H2O => AMP + 2 H+ + alpha-D-Ribose 5-phosphate  (cytosol)
   Genes: Photobacterium_sp._A22_bc66__testmultiplegenomes.RAST.CDS.3527 or Photobacterium_sp._A22_bc66__testmultiplegenomes.RAST.CDS.3684

10. Ap4A hydrolase, EC 3.6.1.41
   P(1),P(4)-bis(5-adenosyl) tetraphosphate(4-) + H2O => 2 ADP + 2 H+  (cytosol)
   Genes: Photobacterium_sp._A22_bc66__testmultiplegenomes.RAST.CDS.42

11. 3, 5-Bisphosphate Nucleotidase, EC 3.1.3.7, 3.1.3.97
   H2O + adenosine 3,5-bismonophosphate(4-) => AMP + phosphate  (cytosol)
   Genes: Photobacterium_sp._A22_bc66__testmultiplegenomes.RAST.CDS.82 or Photobacterium_sp._A22_bc66__testmultiplegenomes.RAST.CDS.229

12. CMP nucleosidase, EC 3.2.2.10
   CMP + H2O => cytosine + alpha-D-Ribose 5-phosphate  (cytosol)
   Genes: Photobacterium_sp._A22_bc66__testmultiplegenomes.RAST.CDS.985 or Photobacterium_sp._A22_bc66__testmultiplegenomes.RAST.CDS.984

13. Cytidine hydrolase, EC 3.2.2.3, 3.2.2.8
   Cytidine + H2O => cytosine + D-ribose  (cytosol)
   Genes: Photobacterium_sp._A22_bc66__testmultiplegenomes.RAST.CDS.2479

14. ATPcytidine 5-Phosphotransferase, EC 2.7.1.213, 2.7.1.48
   ATP + Cytidine => ADP + CMP + H+  (cytosol)
   Genes: Photobacterium_sp._A22_bc66__testmultiplegenomes.RAST.CDS.2855

15. cytidine kinase (GTP), EC 2.7.1.213, 2.7.1.48
   Cytidine + GTP => CMP + GDP + H+  (cytosol)
   Genes: Photobacterium_sp._A22_bc66__testmultiplegenomes.RAST.CDS.2855

16. Cytidylate Kinase (CMP), EC 2.7.4.14, 2.7.4.25
   ATP + CMP <=> ADP + CDP  (cytosol)
   Genes: Photobacterium_sp._A22_bc66__testmultiplegenomes.RAST.CDS.1511

17. CDP diphosphohydrolase, irreversible
   CDP + H2O => CMP + H+ + phosphate  (cytosol)
   Genes: Photobacterium_sp._A22_bc66__testmultiplegenomes.RAST.CDS.559

18. Nucleoside-Diphosphate Kinase (ATP:CDP), EC 2.7.4.6
   ATP + CDP <=> ADP + CTP  (cytosol)
   Genes: Photobacterium_sp._A22_bc66__testmultiplegenomes.RAST.CDS.3255

19. dCTP deaminase, EC 3.5.4.13
   CTP + H2O + H+ => Ammonium + UTP  (cytosol)
   Genes: Photobacterium_sp._A22_bc66__testmultiplegenomes.RAST.CDS.2854

20. CTP Synthase (NH3), EC 6.3.4.2
   ATP + Ammonium + UTP => ADP + CTP + 2 H+ + phosphate  (cytosol)
   Genes: Photobacterium_sp._A22_bc66__testmultiplegenomes.RAST.CDS.914

21. Nucleoside triphosphate pyrophosphorylase (ctp), EC 3.6.1.65, 3.6.1.8, 3.6.1.9
   CTP + H2O => CMP + H+ + Diphosphate  (cytosol)
   Genes: Photobacterium_sp._A22_bc66__testmultiplegenomes.RAST.CDS.913

22. ribonucleoside-triphosphate reductase (CTP), EC 1.17.4.2
   CTP + Reduced thioredoxin => dCTP + H2O + Oxidized thioredoxin  (cytosol)
   Genes: Photobacterium_sp._A22_bc66__testmultiplegenomes.RAST.CDS.5132

23. dCTP deaminase, EC 3.5.4.13
   dCTP + H2O + H+ => dUTP + Ammonium  (cytosol)
   Genes: Photobacterium_sp._A22_bc66__testmultiplegenomes.RAST.CDS.2854

24. Nucleoside-Diphosphate Kinase (ATP:dUDP), EC 2.7.4.6
   ATP + dUDP <=> ADP + dUTP  (cytosol)
   Genes: Photobacterium_sp._A22_bc66__testmultiplegenomes.RAST.CDS.3255

25. Nucleoside-Diphosphate Kinase (ATP:dCDP), EC 2.7.4.6
   ATP + dCDP <=> ADP + dCTP  (cytosol)
   Genes: Photobacterium_sp._A22_bc66__testmultiplegenomes.RAST.CDS.3255

26. UTPcytidine 5-phosphotransferase
   Cytidine + UTP => CMP + H+ + UDP  (cytosol)
   Genes: Photobacterium_sp._A22_bc66__testmultiplegenomes.RAST.CDS.2855

27. Nucleoside-Diphosphate Kinase (ATP:UDP), EC 2.7.4.6
   ATP + UDP <=> ADP + UTP  (cytosol)
   Genes: Photobacterium_sp._A22_bc66__testmultiplegenomes.RAST.CDS.3255

28. Nucleoside triphosphate pyrophosphorylase (utp), EC 3.6.1.8, 3.6.1.9
   H2O + UTP => H+ + Diphosphate + UMP  (cytosol)
   Genes: Photobacterium_sp._A22_bc66__testmultiplegenomes.RAST.CDS.913

29. UMP Kinase, EC 2.7.4.14, 2.7.4.22, 2.7.4.4
   ATP + UMP <=> ADP + UDP  (cytosol)
   Genes: Photobacterium_sp._A22_bc66__testmultiplegenomes.RAST.CDS.1004

30. ribonucleoside-triphosphate reductase (UTP), EC 1.17.4.2
   Reduced thioredoxin + UTP => dUTP + H2O + Oxidized thioredoxin  (cytosol)
   Genes: Photobacterium_sp._A22_bc66__testmultiplegenomes.RAST.CDS.5132

31. Ribonucleoside-Diphosphate Reductase (CDP), EC 1.17.4.1
   CDP + Reduced thioredoxin => dCDP + H2O + Oxidized thioredoxin  (cytosol)
   Genes: Photobacterium_sp._A22_bc66__testmultiplegenomes.RAST.CDS.1498 or Photobacterium_sp._A22_bc66__testmultiplegenomes.RAST.CDS.1499

32. Cytidylate Kinase (dCMP), EC 2.7.4.13, 2.7.4.14, 2.7.4.25
   ATP + dCMP <=> ADP + dCDP  (cytosol)
   Genes: Photobacterium_sp._A22_bc66__testmultiplegenomes.RAST.CDS.1511

33. ribonucleoside-diphosphate reductase (CDP) (glutaredoxin)
   CDP + glutaredoxin (reduced) => dCDP + glutaredoxin (oxidized) + H2O  (cytosol)
   Genes: Photobacterium_sp._A22_bc66__testmultiplegenomes.RAST.CDS.1544 or (Photobacterium_sp._A22_bc66__testmultiplegenomes.RAST.CDS.1182 or Photobacterium_sp._A22_bc66__testmultiplegenomes.RAST.CDS.4536)

34. Deoxyuridine Kinase (ATP:Deoxyuridine), EC 2.7.1.145, 2.7.1.21
   ATP + Deoxyuridine => ADP + dUMP + H+  (cytosol)
   Genes: Photobacterium_sp._A22_bc66__testmultiplegenomes.RAST.CDS.2948

35. Thymidylate Synthase, EC 2.1.1.45
   dUMP + 5,10-Methylenetetrahydrofolate => 7,8-Dihydrofolate + dTMP  (cytosol)
   Genes: Photobacterium_sp._A22_bc66__testmultiplegenomes.RAST.CDS.3411

36. DTMP Kinase, EC 2.7.4.12, 2.7.4.13, 2.7.4.9
   ATP + dTMP => ADP + dTDP  (cytosol)
   Genes: Photobacterium_sp._A22_bc66__testmultiplegenomes.RAST.CDS.2825

37. Nucleoside-Diphosphate Kinase (ATP:dTDP), EC 2.7.4.6
   ATP + dTDP <=> ADP + dTTP  (cytosol)
   Genes: Photobacterium_sp._A22_bc66__testmultiplegenomes.RAST.CDS.3255

38. Nucleoside triphosphate pyrophosphorylase (dttp), EC 3.6.1.19, 3.6.1.9
   dTTP + H2O => dTMP + H+ + Diphosphate  (cytosol)
   Genes: Photobacterium_sp._A22_bc66__testmultiplegenomes.RAST.CDS.913

39. ATP:dUMP Phosphotransferase
   ATP + dUMP <=> ADP + dUDP  (cytosol)
   Genes: Photobacterium_sp._A22_bc66__testmultiplegenomes.RAST.CDS.2825

40. Deoxyuridine Phosphorylase, EC 2.4.2.1, 2.4.2.2, 2.4.2.3
   Deoxyuridine + phosphate <=> 2-Deoxy-D-ribose 1-phosphate + uracil  (cytosol)
   Genes: Photobacterium_sp._A22_bc66__testmultiplegenomes.RAST.CDS.4834 or Photobacterium_sp._A22_bc66__testmultiplegenomes.RAST.CDS.3356

41. Gp4G hydrolase
   P1,P4-Bis(5-guanosyl) tetraphosphate + H2O => 2 GDP + 2 H+  (cytosol)
   Genes: Photobacterium_sp._A22_bc66__testmultiplegenomes.RAST.CDS.42

42. guanosine-5-triphosphate,3-diphosphate diphosphatase, EC 3.6.1.11, 3.6.1.40
   Guanosine 3-diphosphate 5-triphosphate + H2O => H+ + phosphate + Guanosine 3,5-bis(diphosphate)  (cytosol)
   Genes: Photobacterium_sp._A22_bc66__testmultiplegenomes.RAST.CDS.312

43. guanosine-3,5-bis(diphosphate) 3-diphosphatase, EC 3.1.7.2
   H2O + Guanosine 3,5-bis(diphosphate) => GDP + Diphosphate  (cytosol)
   Genes: Photobacterium_sp._A22_bc66__testmultiplegenomes.RAST.CDS.522

44. Inosine hydrolase, EC 3.2.2.1, 3.2.2.2, 3.2.2.8
   H2O + Inosine => Hypoxanthine + D-ribose  (cytosol)
   Genes: Photobacterium_sp._A22_bc66__testmultiplegenomes.RAST.CDS.4105

45. hypoxanthine dehydrogenase, EC 1.17.1.4
   H2O + Hypoxanthine + NAD+ => H+ + NADH + Xanthine  (cytosol)
   Genes: (Photobacterium_sp._A22_bc66__testmultiplegenomes.RAST.CDS.2623 or Photobacterium_sp._A22_bc66__testmultiplegenomes.RAST.CDS.1719 or Photobacterium_sp._A22_bc66__testmultiplegenomes.RAST.CDS.2009) or (Photobacterium_sp._A22_bc66__testmultiplegenomes.RAST.CDS.2010 or Photobacterium_sp._A22_bc66__testmultiplegenomes.RAST.CDS.1720 or Photobacterium_sp._A22_bc66__testmultiplegenomes.RAST.CDS.2622) or (Photobacterium_sp._A22_bc66__testmultiplegenomes.RAST.CDS.1720 or Photobacterium_sp._A22_bc66__testmultiplegenomes.RAST.CDS.2011)

46. Purine-Nucleoside Phosphorylase (Xanthosine), EC 2.4.2.-, 2.4.2.1
   phosphate + xanthosine <=> alpha-D-Ribose 1-phosphate + Xanthine  (cytosol)
   Genes: (Photobacterium_sp._A22_bc66__testmultiplegenomes.RAST.CDS.3356 or Photobacterium_sp._A22_bc66__testmultiplegenomes.RAST.CDS.4834) or Photobacterium_sp._A22_bc66__testmultiplegenomes.RAST.CDS.4528

47. Purine-Nucleoside Phosphorylase (Adenosine), EC 2.4.2.1
   Adenosine + phosphate <=> Adenine + alpha-D-Ribose 1-phosphate  (cytosol)
   Genes: (Photobacterium_sp._A22_bc66__testmultiplegenomes.RAST.CDS.4834 or Photobacterium_sp._A22_bc66__testmultiplegenomes.RAST.CDS.3356) or Photobacterium_sp._A22_bc66__testmultiplegenomes.RAST.CDS.4528

48. adenine deaminase, EC 3.5.4.2
   Adenine + H2O + H+ => Hypoxanthine + Ammonium  (cytosol)
   Genes: Photobacterium_sp._A22_bc66__testmultiplegenomes.RAST.CDS.4327

49. UDP diphosphohydrolase, irreversible
   H2O + UDP => H+ + phosphate + UMP  (cytosol)
   Genes: Photobacterium_sp._A22_bc66__testmultiplegenomes.RAST.CDS.559

50. Nucleoside-Diphosphate Kinase (ATP:GDP), EC 2.7.4.6
   ATP + GDP <=> ADP + GTP  (cytosol)
   Genes: Photobacterium_sp._A22_bc66__testmultiplegenomes.RAST.CDS.3255

51. Nucleoside-Diphosphate Kinase (ATP:DIDP), EC 2.7.4.6
   ATP + dIDP <=> ADP + dITP(4-)  (cytosol)
   Genes: Photobacterium_sp._A22_bc66__testmultiplegenomes.RAST.CDS.3255

52. Nucleoside Triphosphate Pyrophosphorylase (dITP), EC 3.6.1.-, 3.6.1.66
   dITP(4-) + H2O => 2-deoxyinosine 5-phosphate(2-) + H+ + Diphosphate  (cytosol)
   Genes: Photobacterium_sp._A22_bc66__testmultiplegenomes.RAST.CDS.853 or Photobacterium_sp._A22_bc66__testmultiplegenomes.RAST.CDS.854

53. 5-Nucleotidase (dAMP), EC 3.1.3.5, 3.1.3.89
   dAMP(2-) + H2O => 2-deoxyadenosine + phosphate  (cytosol)
   Genes: (Photobacterium_sp._A22_bc66__testmultiplegenomes.RAST.CDS.3958 or Photobacterium_sp._A22_bc66__testmultiplegenomes.RAST.CDS.3788 or Photobacterium_sp._A22_bc66__testmultiplegenomes.RAST.CDS.1110 or Photobacterium_sp._A22_bc66__testmultiplegenomes.RAST.CDS.4638 or Photobacterium_sp._A22_bc66__testmultiplegenomes.RAST.CDS.1092) or (Photobacterium_sp._A22_bc66__testmultiplegenomes.RAST.CDS.921 or Photobacterium_sp._A22_bc66__testmultiplegenomes.RAST.CDS.4773) or (Photobacterium_sp._A22_bc66__testmultiplegenomes.RAST.CDS.312 or Photobacterium_sp._A22_bc66__testmultiplegenomes.RAST.CDS.921 or Photobacterium_sp._A22_bc66__testmultiplegenomes.RAST.CDS.3295)

54. Deoxyadenosine Deaminase, EC 3.5.4.4
   2-deoxyadenosine + H2O + H+ => Deoxyinosine + Ammonium  (cytosol)
   Genes: Photobacterium_sp._A22_bc66__testmultiplegenomes.RAST.CDS.5312 or Photobacterium_sp._A22_bc66__testmultiplegenomes.RAST.CDS.4886 or Photobacterium_sp._A22_bc66__testmultiplegenomes.RAST.CDS.258

55. 5-Nucleotidase (AMP), EC 3.1.3.5
   AMP + H2O => Adenosine + phosphate  (cytosol)
   Genes: (Photobacterium_sp._A22_bc66__testmultiplegenomes.RAST.CDS.921 or Photobacterium_sp._A22_bc66__testmultiplegenomes.RAST.CDS.4773) or (Photobacterium_sp._A22_bc66__testmultiplegenomes.RAST.CDS.3788 or Photobacterium_sp._A22_bc66__testmultiplegenomes.RAST.CDS.3958 or Photobacterium_sp._A22_bc66__testmultiplegenomes.RAST.CDS.1110 or Photobacterium_sp._A22_bc66__testmultiplegenomes.RAST.CDS.4638 or Photobacterium_sp._A22_bc66__testmultiplegenomes.RAST.CDS.1092)

56. nucleoside-triphosphatase (XTP), EC 3.6.1
   H2O + XTP => H+ + phosphate + XDP  (cytosol)
   Genes: Photobacterium_sp._A22_bc66__testmultiplegenomes.RAST.CDS.3345

57. nucleoside-triphosphatase (GTP), EC 3.6.1.15, 3.6.1.5, 3.6.5.1
   GTP + H2O => GDP + H+ + phosphate  (cytosol)
   Genes: Photobacterium_sp._A22_bc66__testmultiplegenomes.RAST.CDS.5057 or Photobacterium_sp._A22_bc66__testmultiplegenomes.RAST.CDS.146

58. Nucleoside Triphosphate Pyrophosphorylase (XTP), EC 3.6.1.-, 3.6.1.66
   H2O + XTP => H+ + Diphosphate + Xanthosine 5-phosphate  (cytosol)
   Genes: Photobacterium_sp._A22_bc66__testmultiplegenomes.RAST.CDS.853 or Photobacterium_sp._A22_bc66__testmultiplegenomes.RAST.CDS.854

59. GMP Synthase, EC 6.3.5.2
   ATP + L-glutamine + H2O + Xanthosine 5-phosphate => AMP + L-glutamate + GMP + 2 H+ + Diphosphate  (cytosol)
   Genes: Photobacterium_sp._A22_bc66__testmultiplegenomes.RAST.CDS.3236 or Photobacterium_sp._A22_bc66__testmultiplegenomes.RAST.CDS.3236

60. Guanylate Kinase (GMP:ATP), EC 2.7.4.8
   ATP + GMP <=> ADP + GDP  (cytosol)
   Genes: Photobacterium_sp._A22_bc66__testmultiplegenomes.RAST.CDS.524

61. guanylate kinase (GMPdATP), EC 2.7.4.8
   dATP + GMP <=> dADP + GDP  (cytosol)
   Genes: Photobacterium_sp._A22_bc66__testmultiplegenomes.RAST.CDS.524

62. Nucleoside-Diphosphate Kinase (ATP:dADP), EC 2.7.4.6
   ATP + dADP <=> ADP + dATP  (cytosol)
   Genes: Photobacterium_sp._A22_bc66__testmultiplegenomes.RAST.CDS.3255

63. ATP:AMP Phosphotransferase Ec:2.7.4.11
   ATP + dAMP(2-) <=> ADP + dADP  (cytosol)
   Genes: Photobacterium_sp._A22_bc66__testmultiplegenomes.RAST.CDS.3009

64. GMP Reductase, EC 1.7.1.7
   GMP + 2 H+ + NADPH => IMP + NADP+ + Ammonium  (cytosol)
   Genes: Photobacterium_sp._A22_bc66__testmultiplegenomes.RAST.CDS.4397

65. Adenylosuccinate Synthase, EC 6.3.4.4
   L-aspartate + GTP + IMP => N6-(1,2-Dicarboxyethyl)-AMP + GDP + 2 H+ + phosphate  (cytosol)
   Genes: Photobacterium_sp._A22_bc66__testmultiplegenomes.RAST.CDS.4953 or Photobacterium_sp._A22_bc66__testmultiplegenomes.RAST.CDS.132

66. IMP Dehydrogenase, EC 1.1.1.205
   H2O + IMP + NAD+ => H+ + NADH + Xanthosine 5-phosphate  (cytosol)
   Genes: Photobacterium_sp._A22_bc66__testmultiplegenomes.RAST.CDS.3237

67. 5-Nucleotidase (XMP), EC 3.1.3.5
   H2O + Xanthosine 5-phosphate => phosphate + xanthosine  (cytosol)
   Genes: (Photobacterium_sp._A22_bc66__testmultiplegenomes.RAST.CDS.921 or Photobacterium_sp._A22_bc66__testmultiplegenomes.RAST.CDS.4773) or (Photobacterium_sp._A22_bc66__testmultiplegenomes.RAST.CDS.4638 or Photobacterium_sp._A22_bc66__testmultiplegenomes.RAST.CDS.1092 or Photobacterium_sp._A22_bc66__testmultiplegenomes.RAST.CDS.3958 or Photobacterium_sp._A22_bc66__testmultiplegenomes.RAST.CDS.3788 or Photobacterium_sp._A22_bc66__testmultiplegenomes.RAST.CDS.1110) or (Photobacterium_sp._A22_bc66__testmultiplegenomes.RAST.CDS.3295 or Photobacterium_sp._A22_bc66__testmultiplegenomes.RAST.CDS.921 or Photobacterium_sp._A22_bc66__testmultiplegenomes.RAST.CDS.312)

68. Xanthosine hydrolase, EC 3.2.2.1
   H2O + xanthosine => D-ribose + Xanthine  (cytosol)
   Genes: Photobacterium_sp._A22_bc66__testmultiplegenomes.RAST.CDS.4105

69. 5-Nucleotidase (GMP), EC 3.1.3.5
   GMP + H2O => Guanosine + phosphate  (cytosol)
   Genes: (Photobacterium_sp._A22_bc66__testmultiplegenomes.RAST.CDS.921 or Photobacterium_sp._A22_bc66__testmultiplegenomes.RAST.CDS.4773) or (Photobacterium_sp._A22_bc66__testmultiplegenomes.RAST.CDS.1110 or Photobacterium_sp._A22_bc66__testmultiplegenomes.RAST.CDS.3958 or Photobacterium_sp._A22_bc66__testmultiplegenomes.RAST.CDS.3788 or Photobacterium_sp._A22_bc66__testmultiplegenomes.RAST.CDS.1092 or Photobacterium_sp._A22_bc66__testmultiplegenomes.RAST.CDS.4638) or (Photobacterium_sp._A22_bc66__testmultiplegenomes.RAST.CDS.312 or Photobacterium_sp._A22_bc66__testmultiplegenomes.RAST.CDS.921 or Photobacterium_sp._A22_bc66__testmultiplegenomes.RAST.CDS.3295)

70. Guanosine ribohydrolase, EC 3.2.2.1, 3.2.2.8
   Guanosine + H2O => Guanine + D-ribose  (cytosol)
   Genes: Photobacterium_sp._A22_bc66__testmultiplegenomes.RAST.CDS.4105

71. guanosine kinase, EC 2.7.1.73
   ATP + Guanosine => ADP + GMP + H+  (cytosol)
   Genes: Photobacterium_sp._A22_bc66__testmultiplegenomes.RAST.CDS.3007 or Photobacterium_sp._A22_bc66__testmultiplegenomes.RAST.CDS.2099

72. Nucleoside triphosphate pyrophosphorylase (atp), EC 3.6.1.8, 3.6.1.9
   ATP + H2O => AMP + H+ + Diphosphate  (cytosol)
   Genes: Photobacterium_sp._A22_bc66__testmultiplegenomes.RAST.CDS.913 or Photobacterium_sp._A22_bc66__testmultiplegenomes.RAST.CDS.1171

73. Ribonucleoside-Diphosphate Reductase (ADP), EC 1.17.4.1
   ADP + Reduced thioredoxin => dADP + H2O + Oxidized thioredoxin  (cytosol)
   Genes: Photobacterium_sp._A22_bc66__testmultiplegenomes.RAST.CDS.1498 or Photobacterium_sp._A22_bc66__testmultiplegenomes.RAST.CDS.1499

74. ribonucleoside-diphosphate reductase (ADP) (glutaredoxin)
   ADP + glutaredoxin (reduced) => dADP + glutaredoxin (oxidized) + H2O  (cytosol)
   Genes: (Photobacterium_sp._A22_bc66__testmultiplegenomes.RAST.CDS.1182 or Photobacterium_sp._A22_bc66__testmultiplegenomes.RAST.CDS.4536) or Photobacterium_sp._A22_bc66__testmultiplegenomes.RAST.CDS.1544

75. Ribonucleoside-Diphosphate Reductase (GDP), EC 1.17.4.1
   GDP + Reduced thioredoxin => dGDP + H2O + Oxidized thioredoxin  (cytosol)
   Genes: (Photobacterium_sp._A22_bc66__testmultiplegenomes.RAST.CDS.5170 or Photobacterium_sp._A22_bc66__testmultiplegenomes.RAST.CDS.4352 or Photobacterium_sp._A22_bc66__testmultiplegenomes.RAST.CDS.310) or Photobacterium_sp._A22_bc66__testmultiplegenomes.RAST.CDS.1498 or Photobacterium_sp._A22_bc66__testmultiplegenomes.RAST.CDS.1499

76. Deoxyguanylate Kinase (dGMP:ATP), EC 2.7.4.12, 2.7.4.13, 2.7.4.8
   ATP + dGMP <=> ADP + dGDP  (cytosol)
   Genes: Photobacterium_sp._A22_bc66__testmultiplegenomes.RAST.CDS.524

77. Nucleoside-Diphosphate Kinase (ATP:dGDP), EC 2.7.4.6
   ATP + dGDP <=> ADP + dGTP  (cytosol)
   Genes: Photobacterium_sp._A22_bc66__testmultiplegenomes.RAST.CDS.3255

78. Nucleoside triphosphate pyrophosphorylase (dgtp), EC 3.6.1.-, 3.6.1.19, 3.6.1.9
   dGTP + H2O => dGMP + H+ + Diphosphate  (cytosol)
   Genes: Photobacterium_sp._A22_bc66__testmultiplegenomes.RAST.CDS.913

79. 5-Nucleotidase (dGMP), EC 3.1.3.5, 3.1.3.89
   dGMP + H2O => Deoxyguanosine + phosphate  (cytosol)
   Genes: (Photobacterium_sp._A22_bc66__testmultiplegenomes.RAST.CDS.312 or Photobacterium_sp._A22_bc66__testmultiplegenomes.RAST.CDS.921 or Photobacterium_sp._A22_bc66__testmultiplegenomes.RAST.CDS.3295) or (Photobacterium_sp._A22_bc66__testmultiplegenomes.RAST.CDS.921 or Photobacterium_sp._A22_bc66__testmultiplegenomes.RAST.CDS.4773) or (Photobacterium_sp._A22_bc66__testmultiplegenomes.RAST.CDS.4638 or Photobacterium_sp._A22_bc66__testmultiplegenomes.RAST.CDS.1092 or Photobacterium_sp._A22_bc66__testmultiplegenomes.RAST.CDS.3788 or Photobacterium_sp._A22_bc66__testmultiplegenomes.RAST.CDS.3958 or Photobacterium_sp._A22_bc66__testmultiplegenomes.RAST.CDS.1110)

80. Ribonucleoside-Diphosphate Reductase (UDP), EC 1.17.4.1
   Reduced thioredoxin + UDP => dUDP + H2O + Oxidized thioredoxin  (cytosol)
   Genes: Photobacterium_sp._A22_bc66__testmultiplegenomes.RAST.CDS.1498 or Photobacterium_sp._A22_bc66__testmultiplegenomes.RAST.CDS.1499

81. ribonucleoside-diphosphate reductase (UDP) (glutaredoxin)
   glutaredoxin (reduced) + UDP => dUDP + glutaredoxin (oxidized) + H2O  (cytosol)
   Genes: (Photobacterium_sp._A22_bc66__testmultiplegenomes.RAST.CDS.4536 or Photobacterium_sp._A22_bc66__testmultiplegenomes.RAST.CDS.1182) or Photobacterium_sp._A22_bc66__testmultiplegenomes.RAST.CDS.1544

82. ribonucleoside-triphosphate reductase (ATP), EC 1.17.4.2
   ATP + Reduced thioredoxin => dATP + H2O + Oxidized thioredoxin  (cytosol)
   Genes: Photobacterium_sp._A22_bc66__testmultiplegenomes.RAST.CDS.5132

83. ribonucleoside-triphosphate reductase (GTP), EC 1.17.4.2
   GTP + Reduced thioredoxin => dGTP + H2O + Oxidized thioredoxin  (cytosol)
   Genes: Photobacterium_sp._A22_bc66__testmultiplegenomes.RAST.CDS.5132

84. Sulfate Adenylyltransferase, EC 2.7.7.4
   ATP + H+ + sulfate => 5-adenylyl sulfate(2-) + Diphosphate  (cytosol)
   Genes: Photobacterium_sp._A22_bc66__testmultiplegenomes.RAST.CDS.87 or (Photobacterium_sp._A22_bc66__testmultiplegenomes.RAST.CDS.85 or Photobacterium_sp._A22_bc66__testmultiplegenomes.RAST.CDS.86)

85. Adenylyl-Sulfate Kinase, EC 2.7.1.25
   5-adenylyl sulfate(2-) + ATP => ADP + H+ + Phosphoadenosine phosphosulfate  (cytosol)
   Genes: Photobacterium_sp._A22_bc66__testmultiplegenomes.RAST.CDS.83

86. Thymidine Kinase (ATP:Thymidine), EC 2.7.1.145, 2.7.1.21
   ATP + Thymidine => ADP + dTMP + H+  (cytosol)
   Genes: Photobacterium_sp._A22_bc66__testmultiplegenomes.RAST.CDS.2948

87. Uridine hydrolase, EC 3.2.2.3
   H2O + Uridine => D-ribose + uracil  (cytosol)
   Genes: Photobacterium_sp._A22_bc66__testmultiplegenomes.RAST.CDS.2479

88. ITPcytidine 5-phosphotransferase
   Cytidine + ITP(3-) => CMP + H+ + IDP(3-)  (cytosol)
   Genes: Photobacterium_sp._A22_bc66__testmultiplegenomes.RAST.CDS.2855

89. Nucleoside-Diphosphate Kinase (ATP:IDP), EC 2.7.4.6
   ATP + IDP(3-) <=> ADP + ITP(3-)  (cytosol)
   Genes: Photobacterium_sp._A22_bc66__testmultiplegenomes.RAST.CDS.3255

90. nucleoside-triphosphatase (ITP), EC 3.6.1, 3.6.1.5
   H2O + ITP(3-) => H+ + IDP(3-) + phosphate  (cytosol)
   Genes: Photobacterium_sp._A22_bc66__testmultiplegenomes.RAST.CDS.3345

91. Nucleoside Triphosphate Pyrophosphorylase (ITP), EC 3.6.1.-, 3.6.1.8, 3.6.1.9
   H2O + ITP(3-) => H+ + IMP + Diphosphate  (cytosol)
   Genes: Photobacterium_sp._A22_bc66__testmultiplegenomes.RAST.CDS.853 or Photobacterium_sp._A22_bc66__testmultiplegenomes.RAST.CDS.854

Genes: Photobacterium_sp._A22_bc66__testmultiplegenomes.RAST.CDS.3958, Photobacterium_sp._A22_bc66__testmultiplegenomes.RAST.CDS.89, Photobacterium_sp._A22_bc66__testmultiplegenomes.RAST.CDS.4327, Photobacterium_sp._A22_bc66__testmultiplegenomes.RAST.CDS.3009, Photobacterium_sp._A22_bc66__testmultiplegenomes.RAST.CDS.3865, Photobacterium_sp._A22_bc66__testmultiplegenomes.RAST.CDS.293, Photobacterium_sp._A22_bc66__testmultiplegenomes.RAST.CDS.5316, Photobacterium_sp._A22_bc66__testmultiplegenomes.RAST.CDS.3527, Photobacterium_sp._A22_bc66__testmultiplegenomes.RAST.CDS.3684, Photobacterium_sp._A22_bc66__testmultiplegenomes.RAST.CDS.83, Photobacterium_sp._A22_bc66__testmultiplegenomes.RAST.CDS.4953, Photobacterium_sp._A22_bc66__testmultiplegenomes.RAST.CDS.132, Photobacterium_sp._A22_bc66__testmultiplegenomes.RAST.CDS.42, Photobacterium_sp._A22_bc66__testmultiplegenomes.RAST.CDS.82, Photobacterium_sp._A22_bc66__testmultiplegenomes.RAST.CDS.229, Photobacterium_sp._A22_bc66__testmultiplegenomes.RAST.CDS.559, Photobacterium_sp._A22_bc66__testmultiplegenomes.RAST.CDS.985, Photobacterium_sp._A22_bc66__testmultiplegenomes.RAST.CDS.984, Photobacterium_sp._A22_bc66__testmultiplegenomes.RAST.CDS.914, Photobacterium_sp._A22_bc66__testmultiplegenomes.RAST.CDS.2479, Photobacterium_sp._A22_bc66__testmultiplegenomes.RAST.CDS.2855, Photobacterium_sp._A22_bc66__testmultiplegenomes.RAST.CDS.1511, Photobacterium_sp._A22_bc66__testmultiplegenomes.RAST.CDS.5312, Photobacterium_sp._A22_bc66__testmultiplegenomes.RAST.CDS.4886, Photobacterium_sp._A22_bc66__testmultiplegenomes.RAST.CDS.258, Photobacterium_sp._A22_bc66__testmultiplegenomes.RAST.CDS.2854, Photobacterium_sp._A22_bc66__testmultiplegenomes.RAST.CDS.524, Photobacterium_sp._A22_bc66__testmultiplegenomes.RAST.CDS.2825, Photobacterium_sp._A22_bc66__testmultiplegenomes.RAST.CDS.2948, Photobacterium_sp._A22_bc66__testmultiplegenomes.RAST.CDS.4834, Photobacterium_sp._A22_bc66__testmultiplegenomes.RAST.CDS.3356, Photobacterium_sp._A22_bc66__testmultiplegenomes.RAST.CDS.4397, Photobacterium_sp._A22_bc66__testmultiplegenomes.RAST.CDS.3236, Photobacterium_sp._A22_bc66__testmultiplegenomes.RAST.CDS.4105, Photobacterium_sp._A22_bc66__testmultiplegenomes.RAST.CDS.3007, Photobacterium_sp._A22_bc66__testmultiplegenomes.RAST.CDS.2099, Photobacterium_sp._A22_bc66__testmultiplegenomes.RAST.CDS.312, Photobacterium_sp._A22_bc66__testmultiplegenomes.RAST.CDS.2623, Photobacterium_sp._A22_bc66__testmultiplegenomes.RAST.CDS.1719, Photobacterium_sp._A22_bc66__testmultiplegenomes.RAST.CDS.2009, Photobacterium_sp._A22_bc66__testmultiplegenomes.RAST.CDS.2010, Photobacterium_sp._A22_bc66__testmultiplegenomes.RAST.CDS.1720, Photobacterium_sp._A22_bc66__testmultiplegenomes.RAST.CDS.2622, Photobacterium_sp._A22_bc66__testmultiplegenomes.RAST.CDS.2011, Photobacterium_sp._A22_bc66__testmultiplegenomes.RAST.CDS.3237, Photobacterium_sp._A22_bc66__testmultiplegenomes.RAST.CDS.3255, Photobacterium_sp._A22_bc66__testmultiplegenomes.RAST.CDS.921, Photobacterium_sp._A22_bc66__testmultiplegenomes.RAST.CDS.4773, Photobacterium_sp._A22_bc66__testmultiplegenomes.RAST.CDS.4638, Photobacterium_sp._A22_bc66__testmultiplegenomes.RAST.CDS.1092, Photobacterium_sp._A22_bc66__testmultiplegenomes.RAST.CDS.3788, Photobacterium_sp._A22_bc66__testmultiplegenomes.RAST.CDS.1110, Photobacterium_sp._A22_bc66__testmultiplegenomes.RAST.CDS.3295, Photobacterium_sp._A22_bc66__testmultiplegenomes.RAST.CDS.3345, Photobacterium_sp._A22_bc66__testmultiplegenomes.RAST.CDS.5057, Photobacterium_sp._A22_bc66__testmultiplegenomes.RAST.CDS.146, Photobacterium_sp._A22_bc66__testmultiplegenomes.RAST.CDS.913, Photobacterium_sp._A22_bc66__testmultiplegenomes.RAST.CDS.853, Photobacterium_sp._A22_bc66__testmultiplegenomes.RAST.CDS.854, Photobacterium_sp._A22_bc66__testmultiplegenomes.RAST.CDS.1171, Photobacterium_sp._A22_bc66__testmultiplegenomes.RAST.CDS.3525, Photobacterium_sp._A22_bc66__testmultiplegenomes.RAST.CDS.2302, Photobacterium_sp._A22_bc66__testmultiplegenomes.RAST.CDS.522, Photobacterium_sp._A22_bc66__testmultiplegenomes.RAST.CDS.4528, Photobacterium_sp._A22_bc66__testmultiplegenomes.RAST.CDS.1498, Photobacterium_sp._A22_bc66__testmultiplegenomes.RAST.CDS.1499, Photobacterium_sp._A22_bc66__testmultiplegenomes.RAST.CDS.1182, Photobacterium_sp._A22_bc66__testmultiplegenomes.RAST.CDS.4536, Photobacterium_sp._A22_bc66__testmultiplegenomes.RAST.CDS.1544, Photobacterium_sp._A22_bc66__testmultiplegenomes.RAST.CDS.5170, Photobacterium_sp._A22_bc66__testmultiplegenomes.RAST.CDS.4352, Photobacterium_sp._A22_bc66__testmultiplegenomes.RAST.CDS.310, Photobacterium_sp._A22_bc66__testmultiplegenomes.RAST.CDS.5132, Photobacterium_sp._A22_bc66__testmultiplegenomes.RAST.CDS.87, Photobacterium_sp._A22_bc66__testmultiplegenomes.RAST.CDS.85, Photobacterium_sp._A22_bc66__testmultiplegenomes.RAST.CDS.86, Photobacterium_sp._A22_bc66__testmultiplegenomes.RAST.CDS.3411, Photobacterium_sp._A22_bc66__testmultiplegenomes.RAST.CDS.1004